Streptomycin biosynthesis in Dickeya dadantii (strain 3937)
Subsystem of Path2Models BMID000000141908, a genome-scale metabolic model of Dickeya dadantii (strain 3937). It holds 9 reactions and 18 genes.
The model assigns no subsystems; reactions are grouped by the KEGG pathway of their KEGG reaction, so a group may be only a fragment of its pathway. Arrows are two-way because the pipeline did not curate directions.

reaction | equation | compartment | EC | gene rule | PMID
ATP:D-glucose 6-phosphotransferase | H(+) + beta-D-glucose 6-phosphate(2-) + ADP ⇌ ATP + D-glucopyranose | intracellular | 2.7.1.1, 2.7.1.2 | Dda3937_01007 or Dda3937_01026 | -
dTDP-6-deoxy-L-talose:NADP+ 4-oxidoreductase | H(+) + dTDP-4-dehydro-6-deoxy-L-mannose(2-) + NADPH ⇌ NADP(+) + dTDP-6-deoxy-beta-L-mannose | intracellular | 1.1.1.133, 1.1.1.134 | Dda3937_03921 or MetaCyc_GHFQ_1450_MONOMER | -
dTDP-4-dehydro-6-deoxy-D-glucose 3,5-epimerase | dTDP-4-dehydro-6-deoxy-L-mannose(2-) ⇌ dTDP-4-dehydro-6-deoxy-alpha-D-glucose | intracellular | 5.1.3.13 | Dda3937_03922 or MetaCyc_GHFQ_1449_MONOMER | -
dTDPglucose 4,6-hydro-lyase | H2O + dTDP-4-dehydro-6-deoxy-alpha-D-glucose ⇌ dTDP-alpha-D-glucose | intracellular | 4.2.1.46 | Dda3937_03924 or MetaCyc_GHFQ_1447_MONOMER or MetaCyc_GHFQ_1457_MONOMER | -
dTTP:alpha-D-glucose-1-phosphate thymidylyltransferase | H(+) + diphosphate(3-) + dTDP-alpha-D-glucose ⇌ H(+) + dTTP(3-) + alpha-D-glucose 1-phosphate(2-) | intracellular | 2.7.7.24, 2.7.7.33 | Dda3937_03923 or MetaCyc_GHFQ_1448_MONOMER | -
alpha-D-Glucose 1-phosphate 1,6-phosphomutase | beta-D-glucose 6-phosphate(2-) ⇌ alpha-D-glucose 1-phosphate(2-) | intracellular | 5.4.2.2, 5.4.2.5 | Dda3937_01555 | -
myo-Inositol:NAD+ 2-oxidoreductase | H(+) + NADH(2-) + 2,4,6/3,5-pentahydroxycyclohexanone ⇌ myo-inositol + NAD(+) | intracellular | 1.1.1.18 | Dda3937_01203 | -
1D-myo-Inositol 3-phosphate phosphohydrolase | H2O + 1D-myo-inositol 3-phosphate(2-) ⇌ myo-inositol + phosphate | intracellular | 3.1.3.25 | Dda3937_01642 or Dda3937_02376 or MetaCyc_GHFQ_2561_MONOMER or MetaCyc_GHFQ_2360_MONOMER or MetaCyc_GHFQ_3405_MONOMER | -
1D-myo-inositol-3-phosphate lyase (isomerizing) | beta-D-glucose 6-phosphate(2-) ⇌ 1D-myo-inositol 3-phosphate(2-) | intracellular | 5.5.1.4 | - | -

Genes: Dda3937_01007, Dda3937_01026, Dda3937_01642, Dda3937_02376, MetaCyc_GHFQ_2561_MONOMER, MetaCyc_GHFQ_2360_MONOMER, MetaCyc_GHFQ_3405_MONOMER, Dda3937_03921, MetaCyc_GHFQ_1450_MONOMER, Dda3937_03922, MetaCyc_GHFQ_1449_MONOMER, Dda3937_03924, MetaCyc_GHFQ_1447_MONOMER, MetaCyc_GHFQ_1457_MONOMER, Dda3937_03923, MetaCyc_GHFQ_1448_MONOMER, Dda3937_01555, Dda3937_01203